Lysine biosynthesis in Rhodanobacter sp. 2APBS1
Subsystem of Path2Models BMID000000142658, a genome-scale metabolic model of Rhodanobacter sp. 2APBS1. It holds 15 reactions and 14 genes.
The model assigns no subsystems; reactions are grouped by the KEGG pathway of their KEGG reaction, so a group may be only a fragment of its pathway. Arrows are two-way because the pipeline did not curate directions.

1. ATP:L-aspartate 4-phosphotransferase, EC 2.7.2.4
   ATP + L-aspartate(1-) ⇌ 4-phosphonato-L-aspartic acid(2-) + ADP  (intracellular)
   Genes: R2APBS1_3192 or R2APBS1_3647

2. L-Aspartate-4-semialdehyde:NADP+ oxidoreductase (phosphorylating), EC 1.2.1.11
   H(+) + 4-phosphonato-L-aspartic acid(2-) + NADPH ⇌ L-aspartate 4-semialdehyde + NADP(+) + phosphate  (intracellular)
   Genes: R2APBS1_1343

3. L-Homoserine:NAD+ oxidoreductase, EC 1.1.1.3
   H(+) + NADH(2-) + L-aspartate 4-semialdehyde ⇌ L-homoserine zwitterion + NAD(+)  (intracellular)
   Genes: R2APBS1_3647

4. L-homoserine:NADP+ oxidoreductase, EC 1.1.1.3
   H(+) + L-aspartate 4-semialdehyde + NADPH ⇌ L-homoserine zwitterion + NADP(+)  (intracellular)
   Genes: R2APBS1_3647

5. 2,3,4,5-Tetrahydrodipicolinate:NADP+ oxidoreductase, EC 1.3.1.26
   H(+) + NADPH + (S)-2,3-dihydrodipicolinate ⇌ (S)-2,3,4,5-tetrahydrodipicolinate(2-) + NADP(+)  (intracellular)
   Genes: R2APBS1_1821 or R2APBS1_3453

6. 2,3,4,5-Tetrahydrodipicolinate:NAD+ oxidoreductase, EC 1.3.1.26
   H(+) + NADH(2-) + (S)-2,3-dihydrodipicolinate ⇌ (S)-2,3,4,5-tetrahydrodipicolinate(2-) + NAD(+)  (intracellular)
   Genes: R2APBS1_1821 or R2APBS1_3453

7. Succinyl-CoA:2,3,4,5-tetrahydropyridine-2,6-dicarboxylate N-succinyltransferase, EC 2.3.1.117
   H2O + (S)-2,3,4,5-tetrahydrodipicolinate(2-) + succinyl-CoA(5-) ⇌ CoA + L-2-succinylamino-6-oxoheptanedioate(3-)  (intracellular)
   Genes: R2APBS1_2780

8. N-Succinyl-L-2,6-diaminoheptanedioate:2-oxoglutarate amino-transferase, EC 2.6.1.17
   L-2-succinylamino-6-oxoheptanedioate(3-) + L-glutamate ⇌ N-(3-carboxylatopropionyl)-LL-2,6-diaminopimelate(2-) + 2-oxoglutarate  (intracellular)
   Genes: R2APBS1_0382

9. N-Succinyl-LL-2,6-diaminoheptanedioate amidohydrolase, EC 3.5.1.18
   succinate(2-) + (2S,6S)-2,6-diaminopimelic acid dizwitterion ⇌ N-(3-carboxylatopropionyl)-LL-2,6-diaminopimelate(2-) + H2O  (intracellular)
   Genes: R2APBS1_2777

10. L-aspartate-4-semialdehyde hydro-lyase [adding pyruvate and cyclizing; (2S,4S)-4-hydroxy-2,3,4,5-tetrahydrodipicolinate-forming], EC 4.3.3.-, 4.3.3.7
   pyruvate + L-aspartate 4-semialdehyde ⇌ H(+) + H2O + (4S)-4-hydroxy-2,3,4,5-tetrahydro-(2S)-dipicolinate  (intracellular)
   Genes: R2APBS1_2598

11. UDP-N-acetylmuramoyl-L-alanyl-D-glutamyl-meso-2,6-diaminoheptanedioate:D-alanyl-D-alanine ligase(ADP-forming), EC 6.3.2.10, 6.3.2.15
   H(+) + UDP-N-acetylmuramoyl-L-alanyl-D-glutamyl-6-carboxy-L-lysyl-D-alanyl-D-alanine + ADP + phosphate ⇌ UDP-N-acetylmuramoyl-L-alanyl-D-gamma-glutamyl-meso-2,6-diaminoheptanedioate(4-) + ATP + D-alanyl-D-alanine  (intracellular)
   Genes: R2APBS1_3272

12. UDP-N-acetylmuramoyl-L-alanyl-D-glutamate:(L)-meso-2,6-diaminoheptanedioate gamma-ligase (ADP-forming), EC 6.3.2.13
   H(+) + UDP-N-acetylmuramoyl-L-alanyl-D-gamma-glutamyl-meso-2,6-diaminoheptanedioate(4-) + ADP + phosphate ⇌ ATP + meso-2,6-diaminopimelic acid dizwitterion + UDP-N-acetylmuramoyl-L-alanyl-D-glutamate(4-)  (intracellular)
   Genes: R2APBS1_3273

13. LL-2,6-Diaminoheptanedioate 2-epimerase, EC 5.1.1.7
   (2S,6S)-2,6-diaminopimelic acid dizwitterion ⇌ meso-2,6-diaminopimelic acid dizwitterion  (intracellular)
   Genes: R2APBS1_3951

14. meso-2,6-diaminoheptanedioate carboxy-lyase (L-lysine-forming), EC 4.1.1.20
   H(+) + meso-2,6-diaminopimelic acid dizwitterion ⇌ CO(2) + L-lysinium(1+)  (intracellular)
   Genes: R2APBS1_3192 or R2APBS1_3412

15. 2-Hydroxybutane-1,2,4-tricarboxylate hydro-lyase, EC 4.2.1.114, 4.2.1.36, 4.2.1.79
   H2O + but-1-ene-1,2,4-tricarboxylate ⇌ (2R)-homocitrate  (intracellular)
   Genes: R2APBS1_1528

Genes: R2APBS1_3192, R2APBS1_3647, R2APBS1_1343, R2APBS1_3272, R2APBS1_2598, R2APBS1_1821, R2APBS1_3453, R2APBS1_2780, R2APBS1_0382, R2APBS1_2777, R2APBS1_3951, R2APBS1_3412, R2APBS1_3273, R2APBS1_1528